Transport, ABC system in an organism or community that the file does not name
Subsystem of SRR9221938.asm1 (Gibbons-Lab/2021_microbiome_course_data), a genome-scale metabolic model of an organism or community that the file does not name. It holds 6 reactions and 11 genes.
The model file names no subsystems; reactions are grouped by the subsystem or pathway that their identifiers have in BiGG, VMH, KEGG or MetaCyc, so a group may be only a fragment of its pathway.

1. GABA transport via ABC system  periplasm
   4-Aminobutanoate [periplasm] + ATP [cytosol] + H2O [cytosol] => 4-Aminobutanoate [cytosol] + ADP [cytosol] + H+ [cytosol] + Phosphate [cytosol]
   Genes: k141_229_6

2. L Alaninylglutamate  LalaLglu  transport via ABC system  periplasm
   L-alanine-L-glutamate [periplasm] + ATP [cytosol] + H2O [cytosol] => L-alanine-L-glutamate [cytosol] + ADP [cytosol] + H+ [cytosol] + Phosphate [cytosol]
   Genes: k141_139_51 and k141_144_13 and k141_144_14 and k141_184_18 and k141_61_10

3. Carnosine transport via ABC system  periplasm
   ATP [cytosol] + L-Carnosine [periplasm] + H2O [cytosol] => ADP [cytosol] + L-Carnosine [cytosol] + H+ [cytosol] + Phosphate [cytosol]
   Genes: k141_139_51 and k141_144_13 and k141_144_14 and k141_184_18 and k141_61_10

4. Phenylacetaldehyde transport via ABC system  periplasm
   ATP [cytosol] + H2O [cytosol] + Phenylacetaldehyde [periplasm] => ADP [cytosol] + H+ [cytosol] + Phenylacetaldehyde [cytosol] + Phosphate [cytosol]
   Genes: k141_107_1

5. Phenyl ethylamine transport via ABC system  periplasm
   ATP [cytosol] + H2O [cytosol] + Phenethylamine [periplasm] => ADP [cytosol] + H+ [cytosol] + Phenethylamine [cytosol] + Phosphate [cytosol]
   Genes: k141_107_1

6. Urea transport via ABC system (periplasm)
   ATP [cytosol] + H2O [cytosol] + Urea [periplasm] => ADP [cytosol] + H+ [cytosol] + Phosphate [cytosol] + Urea [cytosol]
   Genes: (k141_149_24 and k141_149_25 and k141_149_27) or (k141_149_24 and k141_149_25 and k141_149_26 and k141_149_27)

Genes: k141_229_6, k141_139_51, k141_144_13, k141_144_14, k141_184_18, k141_61_10, k141_107_1, k141_149_24, k141_149_25, k141_149_27, k141_149_26